A KEGG organism pathway
Organism: Rickettsia bellii OSU 85-389 (Prokaryotes > Bacteria > Alphaproteobacteria > Rickettsia)
Genes are placed on KEGG's reference pathway by orthology. The organism may not use every step.

Reaction sequence 1 (genes listed for only part of it):
1. Malonyl-[acyl-carrier protein] => Malonyl-[acp] methyl ester. Reaction R09543. No gene is listed for this step.
2. Malonyl-[acp] methyl ester => 3-Ketoglutaryl-[acp] methyl ester. Malonyl-[acp] methyl ester + Malonyl-[acyl-carrier protein] <=> 3-Ketoglutaryl-[acp] methyl ester + CO2 + Acyl-carrier protein (R10115, EC 2.3.1.179). Catalysed by 3-oxoacyl-[acyl-carrier-protein] synthase II: A1I_07360.
3. 3-Ketoglutaryl-[acp] methyl ester => 3-Hydroxyglutaryl-[acp] methyl ester. 3-Ketoglutaryl-[acp] methyl ester + NADPH + H+ <=> 3-Hydroxyglutaryl-[acp] methyl ester + NADP+ (R10116, EC 1.1.1.100). Catalysed by 3-oxoacyl-[acyl-carrier protein] reductase: fabG (A1I_07350).
4. 3-Hydroxyglutaryl-[acp] methyl ester => Enoylglutaryl-[acp] methyl ester. 3-Hydroxyglutaryl-[acp] methyl ester <=> Enoylglutaryl-[acp] methyl ester + H2O (R10117, EC 4.2.1.59). Catalysed by 3-hydroxyacyl-[acyl-carrier-protein] dehydratase: fabZ (A1I_01340).
5. Enoylglutaryl-[acp] methyl ester => Glutaryl-[acp] methyl ester. Enoylglutaryl-[acp] methyl ester + NADPH + H+ <=> Glutaryl-[acp] methyl ester + NADP+ (R10118, EC 1.3.1.10). Catalysed by enoyl-[acyl-carrier protein] reductase I: A1I_01015.
6. Glutaryl-[acp] methyl ester => 3-Ketopimeloyl-[acp] methyl ester. Glutaryl-[acp] methyl ester + Malonyl-[acyl-carrier protein] <=> 3-Ketopimeloyl-[acp] methyl ester + CO2 + Acyl-carrier protein (R10119, EC 2.3.1.179). Catalysed by 3-oxoacyl-[acyl-carrier-protein] synthase II: A1I_07360.
7. 3-Ketopimeloyl-[acp] methyl ester => 3-Hydroxypimeloyl-[acp] methyl ester. 3-Ketopimeloyl-[acp] methyl ester + NADPH + H+ <=> 3-Hydroxypimeloyl-[acp] methyl ester + NADP+ (R10120, EC 1.1.1.100). Catalysed by 3-oxoacyl-[acyl-carrier protein] reductase: fabG.
8. 3-Hydroxypimeloyl-[acp] methyl ester => Enoylpimeloyl-[acp] methyl ester. 3-Hydroxypimeloyl-[acp] methyl ester <=> Enoylpimeloyl-[acp] methyl ester + H2O (R10121, EC 4.2.1.59). Catalysed by 3-hydroxyacyl-[acyl-carrier-protein] dehydratase: fabZ.
9. Enoylpimeloyl-[acp] methyl ester => Pimeloyl-[acyl-carrier protein] methyl ester. Enoylpimeloyl-[acp] methyl ester + NADPH + H+ <=> Pimeloyl-[acyl-carrier protein] methyl ester + NADP+ (R10122, EC 1.3.1.10). Catalysed by enoyl-[acyl-carrier protein] reductase I: A1I_01015.
10. Pimeloyl-[acyl-carrier protein] methyl ester => Pimeloyl-[acyl-carrier protein]. Reaction R09725. No gene is listed for this step.

Further reactions:
  Biotin => Biotinyl-5'-AMP. ATP + Biotin <=> Diphosphate + Biotinyl-5'-AMP (R01074, EC 6.3.4.15). Catalysed by BirA family transcriptional regulator, biotin operon repressor / biotin---[acetyl-CoA-carboxylase] ligase: A1I_05025.
  Biotinyl-5'-AMP => Holo-[carboxylase]. Biotinyl-5'-AMP + Apo-[carboxylase] <=> AMP + Holo-[carboxylase] (R05145, EC 6.3.4.15). Catalysed by BirA family transcriptional regulator, biotin operon repressor / biotin---[acetyl-CoA-carboxylase] ligase: A1I_05025.

This pathway is Biotin metabolism - Rickettsia bellii OSU 85-389.
KEGG pathway rbo00780
Class: Metabolism > Metabolism of cofactors and vitamins
